Tyrosine metabolism in an organism or community that the file does not name
Subsystem of P1_B8 (Mvgnu/glyclact), a genome-scale metabolic model of an organism or community that the file does not name. It holds 6 reactions and 6 genes.
The model file names no subsystems; reactions are grouped by the subsystem or pathway that their identifiers have in BiGG, VMH, KEGG or MetaCyc, so a group may be only a fragment of its pathway.

reaction | equation | compartment | EC | gene rule | PMID
34HPPOR: 4 Hydroxyphenylpyruvateoxygen oxidoreductase | 3-(4-Hydroxyphenyl)pyruvate + O2 → CO2 + Homogentisate | cytosol | 1.13.11.27 | MOOJMJEB_05058 | -
HGNTOR: Homogentisateoxygen 1 2 oxidoreductase  decyclizing | Homogentisate + O2 → 4 Maleylacetoacetate + H+ | cytosol | 1.13.11.5 | MOOJMJEB_05054 | -
MACACI: Maleylacetoacetate isomerase | 4 Maleylacetoacetate → 4 Fumarylacetoacetate | cytosol | 5.2.1.2 | - | -
FUMAC: Fumarylacetoacetase | 4 Fumarylacetoacetate + H2O → Acetoacetate + Fumarate + H+ | cytosol | 3.7.1.2 | MOOJMJEB_05056 | -
HHDDI: 2-hydroxyhepta-2,4-diene-1,7-dioate isomerase | 2-Hydroxyhepta-2-4-dienedioate ⇌ 2-Oxohept-3-ene-1,7-dioate | cytosol | - | MOOJMJEB_03909 | -
OHEDH: 2-oxo-hept-3-ene-1,7-dioate hydratase | 2-Oxohept-3-ene-1,7-dioate + H2O → 2,4-Dihydroxyhept-2-enedioate | cytosol | 4.2.1.- | MOOJMJEB_03191 or MOOJMJEB_03194 | -

Genes: MOOJMJEB_05058, MOOJMJEB_05056, MOOJMJEB_05054, MOOJMJEB_03909, MOOJMJEB_03191, MOOJMJEB_03194